Methylobacterium_sp__Leaf92_SEED_model (roschlec/phdproject): Aminobenzoate degradation
Organism: Methylobacterium sp. Leaf92
5 reactions and 6 genes.
The model file names no subsystems; reactions are grouped by the subsystem or pathway that their identifiers have in BiGG, VMH, KEGG or MetaCyc, so a group may be only a fragment of its pathway.

reaction | equation | compartment | EC | gene rule | PMID
Acylamide aminohydrolase | H2O + Benzamide -> NH3 + Benzoate | cytosol_0 | 3.5.1.4 | fig|1736248.4.peg.364 | -
4-Nitrophenyl phosphate phosphohydrolase | H2O + 4-Nitrophenyl phosphate -> Phosphate + PNP | cytosol_0 | 3.1.3.1, 3.1.3.2, 3.1.3.41 | fig|1736248.4.peg.3420 or fig|1736248.4.peg.218 or fig|1736248.4.peg.1101 | -
4 hydroxybenzoate carboxy lyase phenol forming | H+ + 4-Hydroxybenzoate <-> CO2 + Phenol | cytosol_0 | 4.1.1.61 | fig|1736248.4.peg.3744 | -
benzoylformate carboxy lyase benzaldehyde forming | H+ + Benzoylformate <-> CO2 + Benzaldehyde | cytosol_0 | 4.1.1.7 | fig|1736248.4.peg.3795 | -
4-Hydroxybenzoylformate carboxy-lyase | H+ + 4-Hydroxybenzoylformate <-> CO2 + p-Hydroxybenzaldehyde | cytosol_0 | 4.1.1.7 | fig|1736248.4.peg.3795 | -